One subsystem of BiGGr 562_19211, a genome-scale metabolic model of Escherichia coli (genome 562.19211): 301 reactions and 272 genes (part 1 of 2).
The model file names no subsystems; reactions are grouped by the subsystem or pathway that their identifiers have in BiGG, VMH, KEGG or MetaCyc, so a group may be only a fragment of its pathway.

reaction | equation | compartment | EC | gene rule | PMID
sucrose transport via PEP:Pyr  (periplasm) | phosphonatoenolpyruvate [cytosol] + sucrose [periplasm] => pyruvate [cytosol] + sucrose 6(F)-phosphate(2-) [cytosol] | several | - | DFKJHPJM_01312 and DFKJHPJM_01314 and DFKJHPJM_01313 and DFKJHPJM_01300 | -
pyruvate reversible transport via proton symport (periplasm) | hydron [periplasm] + pyruvate [periplasm] <=> hydron [cytosol] + pyruvate [cytosol] | several | - | - | -
2-oxoglutarate reversible transport via symport (periplasm) | 2-oxoglutarate(2-) [periplasm] + hydron [periplasm] <=> 2-oxoglutarate(2-) [cytosol] + hydron [cytosol] | several | - | DFKJHPJM_01148 | -
L-tryptophan reversible transport via proton symport (periplasm) | hydron [periplasm] + L-tryptophan zwitterion [periplasm] <=> hydron [cytosol] + L-tryptophan zwitterion [cytosol] | several | - | DFKJHPJM_00577 or DFKJHPJM_00036 or DFKJHPJM_03648 | -
L-tyrosine reversible transport via proton symport (periplasm) | hydron [periplasm] + L-tyrosine [periplasm] <=> hydron [cytosol] + L-tyrosine [cytosol] | several | - | DFKJHPJM_01831 or DFKJHPJM_03648 | -
Xanthosine transport via proton symport (periplasm) | hydron [periplasm] + xanthosine [periplasm] <=> hydron [cytosol] + xanthosine [cytosol] | several | - | DFKJHPJM_01324 | -
acetoacetate transport via proton symport  (periplasm) | acetoacetate [periplasm] + hydron [periplasm] <=> acetoacetate [cytosol] + hydron [cytosol] | several | - | DFKJHPJM_01496 | -
L-arabinose transport via proton symport (periplasm) | aldehydo-L-arabinose [periplasm] + hydron [periplasm] <=> aldehydo-L-arabinose [cytosol] + hydron [cytosol] | several | - | DFKJHPJM_00921 | -
L-arabinose transport via proton antiport (periplasm) | aldehydo-L-arabinose [cytosol] + hydron [periplasm] => aldehydo-L-arabinose [periplasm] + hydron [cytosol] | several | - | DFKJHPJM_02180 | -
L-arabinose transport via ABC system (periplasm) | aldehydo-L-arabinose [periplasm] + ATP(4-) [cytosol] + H2O [cytosol] => ADP(3-) [cytosol] + aldehydo-L-arabinose [cytosol] + hydron [cytosol] + phosphate [cytosol] | several | 3.6.3.17 | DFKJHPJM_01839 and DFKJHPJM_01837 and DFKJHPJM_01838 | -
adenine transport via proton symport (reversible) (periplasm) | adenine [periplasm] + hydron [periplasm] <=> adenine [cytosol] + hydron [cytosol] | several | - | DFKJHPJM_00093 or DFKJHPJM_00031 or DFKJHPJM_00081 | -
allantoin transport in via proton symport (periplasm) | 1-(5-hydroxy-2-oxo-2,3-dihydroimidazol-4-yl)urea [periplasm] + hydron [periplasm] <=> 1-(5-hydroxy-2-oxo-2,3-dihydroimidazol-4-yl)urea [cytosol] + hydron [cytosol] | several | - | DFKJHPJM_03195 | -
L-asparagine reversible transport via proton symport (periplasm) | L-asparagine [periplasm] + hydron [periplasm] <=> L-asparagine [cytosol] + hydron [cytosol] | several | - | DFKJHPJM_02260 | -
L-fucose transport via proton symport (periplasm) | alpha-L-fucose [periplasm] + hydron [periplasm] <=> alpha-L-fucose [cytosol] + hydron [cytosol] | several | - | DFKJHPJM_00962 | -
D-galactarte transport via proton symport, reversible (periplasm) | galactarate(2-) [periplasm] + hydron [periplasm] <=> galactarate(2-) [cytosol] + hydron [cytosol] | several | - | DFKJHPJM_00974 or DFKJHPJM_00619 | -
acetate reversible transport via proton symport (periplasm) | acetate [periplasm] + hydron [periplasm] <=> acetate [cytosol] + hydron [cytosol] | several | - | DFKJHPJM_03747 | -
2-dehydro-3-deoxy-D-gluconate transport via proton symport, reversible (periplasm) | 2-dehydro-3-deoxy-D-gluconate [periplasm] + hydron [periplasm] <=> 2-dehydro-3-deoxy-D-gluconate [cytosol] + hydron [cytosol] | several | - | DFKJHPJM_04296 | -
Butyrate transport via proton symport, reversible (periplasm) | butyrate [periplasm] + hydron [periplasm] <=> butyrate [cytosol] + hydron [cytosol] | several | - | DFKJHPJM_01496 | -
L-carnitine outward transport (H+ antiport) | (R)-carnitine [periplasm] + hydron [periplasm] <=> (R)-carnitine [cytosol] + hydron [cytosol] | several | - | DFKJHPJM_04072 | -
D-carnitine outward transport (H+ antiport) | (S)-carnitine [periplasm] + hydron [periplasm] <=> (S)-carnitine [cytosol] + hydron [cytosol] | several | - | DFKJHPJM_04072 | -
L-carnitine/D-carnitine antiporter (periplasm) | (S)-carnitine [cytosol] + (R)-carnitine [periplasm] => (S)-carnitine [periplasm] + (R)-carnitine [cytosol] | several | - | DFKJHPJM_03716 | -
D-carnitine transport via ABC system (periplasm) | ATP(4-) [cytosol] + (S)-carnitine [periplasm] + H2O [cytosol] => ADP(3-) [cytosol] + (S)-carnitine [cytosol] + hydron [cytosol] + phosphate [cytosol] | several | - | DFKJHPJM_01088 and DFKJHPJM_01090 and DFKJHPJM_01089 | -
cronobetaine outward transport (H+ antiport) | (E)-4-(trimethylammonio)but-2-enoate [periplasm] + hydron [periplasm] <=> (E)-4-(trimethylammonio)but-2-enoate [cytosol] + hydron [cytosol] | several | - | DFKJHPJM_04072 | -
phenylacetaldehyde reversible transport via proton symport (periplasm) | hydron [periplasm] + phenylacetaldehyde [periplasm] <=> hydron [cytosol] + phenylacetaldehyde [cytosol] | several | - | - | -
L-lactate reversible transport via proton symport (periplasm) | hydron [periplasm] + (S)-lactate [periplasm] <=> hydron [cytosol] + (S)-lactate [cytosol] | several | - | DFKJHPJM_00143 or DFKJHPJM_00774 | -
Indole transport via proton symport, irreversible (periplasm) | hydron [cytosol] + 3H-indole [cytosol] => hydron [periplasm] + 3H-indole [periplasm] | several | - | DFKJHPJM_00469 and DFKJHPJM_00470 and DFKJHPJM_00705 | -
succinate transport via proton symport (2 H) (periplasm) | 2 hydron [periplasm] + succinate(2-) [periplasm] => 2 hydron [cytosol] + succinate(2-) [cytosol] | several | - | DFKJHPJM_00219 or DFKJHPJM_03747 | -
L-proline reversible transport via proton symport (periplasm) | hydron [periplasm] + L-proline [periplasm] <=> hydron [cytosol] + L-proline [cytosol] | several | - | DFKJHPJM_04072 or DFKJHPJM_03301 | -
D-fructuronate transport via proton symport, reversible (periplasm) | D-fructofuranuronate [periplasm] + hydron [periplasm] <=> D-fructofuranuronate [cytosol] + hydron [cytosol] | several | - | DFKJHPJM_03834 | -
D-glycerate transport via proton symport, reversible (periplasm) | D-glycerate [periplasm] + hydron [periplasm] <=> D-glycerate [cytosol] + hydron [cytosol] | several | - | DFKJHPJM_00619 or DFKJHPJM_00974 | -
L-glutamate transport via proton symport, reversible (periplasm) | L-glutamate(1-) [periplasm] + hydron [periplasm] <=> L-glutamate(1-) [cytosol] + hydron [cytosol] | several | - | DFKJHPJM_04111 | -
4-aminobutyrate/glutamate antiport (periplasm) | gamma-aminobutyric acid [cytosol] + L-glutamate(1-) [periplasm] <=> gamma-aminobutyric acid [periplasm] + L-glutamate(1-) [cytosol] | several | - | DFKJHPJM_02219 | -
4-aminobutyrate transport in via proton symport (periplasm) | gamma-aminobutyric acid [periplasm] + hydron [periplasm] => gamma-aminobutyric acid [cytosol] + hydron [cytosol] | several | - | DFKJHPJM_01104 | -
3-hydroxycinnamic acid transport via proton symport, reversible (periplasm) | trans-3-coumarate [periplasm] + hydron [periplasm] <=> trans-3-coumarate [cytosol] + hydron [cytosol] | several | - | DFKJHPJM_03344 | -
L-histidine reversible transport via proton symport (periplasm) | hydron [periplasm] + L-histidine zwitterion [periplasm] <=> hydron [cytosol] + L-histidine zwitterion [cytosol] | several | - | DFKJHPJM_03648 | -
D-galacturonate transport via proton symport, reversible (periplasm) | aldehydo-D-galacturonate [periplasm] + hydron [periplasm] <=> aldehydo-D-galacturonate [cytosol] + hydron [cytosol] | several | - | DFKJHPJM_00648 | -
D-gluconate transport via proton symport, reversible (periplasm) | D-gluconate [periplasm] + hydron [periplasm] <=> D-gluconate [cytosol] + hydron [cytosol] | several | - | DFKJHPJM_03834 or DFKJHPJM_00311 or DFKJHPJM_00330 | -
D-glucarate transport via proton symport, reversible (periplasm) | D-glucarate(2-) [periplasm] + hydron [periplasm] <=> D-glucarate(2-) [cytosol] + hydron [cytosol] | several | - | DFKJHPJM_00619 or DFKJHPJM_00974 | -
3-phenylpropionate transport via proton symport, reversible (periplasm) | hydron [periplasm] + 3-phenylpropionate [periplasm] <=> hydron [cytosol] + 3-phenylpropionate [cytosol] | several | - | DFKJHPJM_01199 | -
D-glucuronate transport via proton symport, reversible (periplasm) | D-glucopyranuronate [periplasm] + hydron [periplasm] <=> D-glucopyranuronate [cytosol] + hydron [cytosol] | several | - | DFKJHPJM_04296 or DFKJHPJM_00648 | -
glycolate transport via proton symport, reversible (periplasm) | glycolate [periplasm] + hydron [periplasm] <=> glycolate [cytosol] + hydron [cytosol] | several | - | DFKJHPJM_00143 or DFKJHPJM_00774 | -
3-(3-hydroxyphenyl)propionate transport via proton symport, reversible (periplasm) | 3-(3-hydroxyphenyl)propanoate [periplasm] + hydron [periplasm] <=> 3-(3-hydroxyphenyl)propanoate [cytosol] + hydron [cytosol] | several | - | DFKJHPJM_03344 | -
hexanoate transport via proton symport, reversible (periplasm) | hydron [periplasm] + hexanoate [periplasm] <=> hydron [cytosol] + hexanoate [cytosol] | several | - | DFKJHPJM_01496 | -
D-lactate transport via proton symport (periplasm) | hydron [periplasm] + (R)-lactate [periplasm] <=> hydron [cytosol] + (R)-lactate [cytosol] | several | - | DFKJHPJM_00143 or DFKJHPJM_00774 | -
L-phenylalanine reversible transport via proton symport (periplasm) | hydron [periplasm] + L-phenylalanine zwitterion [periplasm] <=> hydron [cytosol] + L-phenylalanine zwitterion [cytosol] | several | - | DFKJHPJM_03159 or DFKJHPJM_03648 | -
5-Methylthio-D-ribose transport via proton symport (periplasm) | S-methyl-5-thio-D-ribofuranose [cytosol] + hydron [cytosol] => S-methyl-5-thio-D-ribofuranose [periplasm] + hydron [periplasm] | several | - | - | -
thymidine transport in via proton symport (periplasm) | hydron [periplasm] + thymidine [periplasm] => hydron [cytosol] + thymidine [cytosol] | several | - | DFKJHPJM_00793 or DFKJHPJM_01336 | -
3-hydroxypropionate transport via proton symport (periplasm) | 3-hydroxypropionate [cytosol] + hydron [cytosol] => 3-hydroxypropionate [periplasm] + hydron [periplasm] | several | - | - | -
D-xylose transport in via proton symport (periplasm) | hydron [periplasm] + D-xylopyranose [periplasm] => hydron [cytosol] + D-xylopyranose [cytosol] | several | - | DFKJHPJM_04175 | -
p-aminobenzoyl glutamate:H+ symporter | N-(4-aminobenzoyl)-L-glutamate [periplasm] + hydron [periplasm] <=> N-(4-aminobenzoyl)-L-glutamate [cytosol] + hydron [cytosol] | several | - | DFKJHPJM_02351 | -
L-idonate transport via proton symport, reversible (periplasm) | hydron [periplasm] + L-idonate [periplasm] <=> hydron [cytosol] + L-idonate [cytosol] | several | 3.6.3 | GAP | -
5-Dehydro-D-gluconate transport via proton symport, reversible (periplasm) | 5-dehydro-D-gluconate [periplasm] + hydron [periplasm] <=> 5-dehydro-D-gluconate [cytosol] + hydron [cytosol] | several | - | GAP | -
uridine transport in via proton symport (periplasm) | hydron [periplasm] + uridine [periplasm] => hydron [cytosol] + uridine [cytosol] | several | - | DFKJHPJM_01324 | -
L-xylulose transport in via proton symport (periplasm) | hydron [periplasm] + L-xylulose [periplasm] => hydron [cytosol] + L-xylulose [cytosol] | several | - | DFKJHPJM_00171 and DFKJHPJM_00170 and DFKJHPJM_00169 | -
N-acetylneuraminate proton symport (periplasm) | N-acetyl-beta-neuraminate [periplasm] + hydron [periplasm] => N-acetyl-beta-neuraminate [cytosol] + hydron [cytosol] | several | - | DFKJHPJM_00509 | -
adenosine transport in via proton symport (periplasm) | adenosine [periplasm] + hydron [periplasm] => adenosine [cytosol] + hydron [cytosol] | several | - | DFKJHPJM_00793 or DFKJHPJM_01336 | -
L-aspartate transport in via proton symport (periplasm) | L-aspartate(1-) [periplasm] + hydron [periplasm] => L-aspartate(1-) [cytosol] + hydron [cytosol] | several | - | DFKJHPJM_04111 | -
succinate:aspartate antiporter (periplasm) | L-aspartate(1-) [periplasm] + succinate(2-) [cytosol] <=> L-aspartate(1-) [cytosol] + succinate(2-) [periplasm] | several | - | DFKJHPJM_04049 or DFKJHPJM_04059 or DFKJHPJM_03095 | -
L-aspartate uptake via facillitated diffusion | L-aspartate(1-) [periplasm] <=> L-aspartate(1-) [cytosol] | several | - | DFKJHPJM_02490 | -
succinate:fumarate antiporter (periplasm) | fumarate(2-) [periplasm] + succinate(2-) [cytosol] <=> fumarate(2-) [cytosol] + succinate(2-) [periplasm] | several | - | DFKJHPJM_04059 or DFKJHPJM_03095 or DFKJHPJM_04049 | -
fumarate transport via diffusion in (periplasm) | fumarate(2-) [periplasm] <=> fumarate(2-) [cytosol] | several | - | DFKJHPJM_02490 | -
Tartrate/succinate antiporter (periplasm) | succinate(2-) [cytosol] + L-tartrate(2-) [periplasm] <=> succinate(2-) [periplasm] + L-tartrate(2-) [cytosol] | several | - | DFKJHPJM_00678 | -
Succintate transport via proton symport (3 H) (periplasm) | 3 hydron [periplasm] + succinate(2-) [periplasm] => 3 hydron [cytosol] + succinate(2-) [cytosol] | several | - | DFKJHPJM_04059 or DFKJHPJM_04049 | -
Citrate transport via succinate antiport (periplasm) | citrate(3-) [periplasm] + succinate(2-) [cytosol] => citrate(3-) [cytosol] + succinate(2-) [periplasm] | several | - | DFKJHPJM_03104 | -
citrate transport out via proton antiport (periplasm) | citrate(3-) [cytosol] + hydron [periplasm] => citrate(3-) [periplasm] + hydron [cytosol] | several | - | - | -
succinate:malate antiporter (periplasm) | (S)-malate(2-) [periplasm] + succinate(2-) [cytosol] <=> (S)-malate(2-) [cytosol] + succinate(2-) [periplasm] | several | - | DFKJHPJM_04049 or DFKJHPJM_04059 or DFKJHPJM_03095 | -
L-malate transport out via proton antiport (periplasm) | hydron [periplasm] + (S)-malate(2-) [cytosol] => hydron [cytosol] + (S)-malate(2-) [periplasm] | several | - | - | -
Malate transport via proton symport (2 H) (periplasm) | 2 hydron [periplasm] + (S)-malate(2-) [periplasm] => 2 hydron [cytosol] + (S)-malate(2-) [cytosol] | several | - | DFKJHPJM_00219 | -
Malate transport via proton symport (3 H) (periplasm) | 3 hydron [periplasm] + (S)-malate(2-) [periplasm] => 3 hydron [cytosol] + (S)-malate(2-) [cytosol] | several | - | DFKJHPJM_04059 or DFKJHPJM_04049 | -
succinate:D-tartrate antiporter (periplasm) | succinate(2-) [cytosol] + D-tartrate(2-) [periplasm] <=> succinate(2-) [periplasm] + D-tartrate(2-) [cytosol] | several | - | DFKJHPJM_04059 | -
succinate transport via diffusion in (periplasm) | succinate(2-) [periplasm] <=> succinate(2-) [cytosol] | several | - | DFKJHPJM_02490 | -
Aspartate transport via proton symport (2 H) (periplasm) | L-aspartate(1-) [periplasm] + 2 hydron [periplasm] => L-aspartate(1-) [cytosol] + 2 hydron [cytosol] | several | - | DFKJHPJM_00219 | -
L-asparate transport via proton symport (3 H) (periplasm) | L-aspartate(1-) [periplasm] + 3 hydron [periplasm] => L-aspartate(1-) [cytosol] + 3 hydron [cytosol] | several | - | DFKJHPJM_04049 or DFKJHPJM_04059 | -
deoxyguanosine transport in via proton symport (periplasm) | 2'-deoxyguanosine [periplasm] + hydron [periplasm] => 2'-deoxyguanosine [cytosol] + hydron [cytosol] | several | - | DFKJHPJM_00793 | -
deoxyinosine transport in via proton symport (periplasm) | 2'-deoxyinosine [periplasm] + hydron [periplasm] => 2'-deoxyinosine [cytosol] + hydron [cytosol] | several | - | DFKJHPJM_00793 | -
deoxyuridine transport in via proton symport (periplasm) | 2'-deoxyuridine [periplasm] + hydron [periplasm] => 2'-deoxyuridine [cytosol] + hydron [cytosol] | several | - | DFKJHPJM_01336 or DFKJHPJM_00793 | -
D-galactose transport in via proton symport (periplasm) | alpha-D-galactose [periplasm] + hydron [periplasm] => alpha-D-galactose [cytosol] + hydron [cytosol] | several | - | DFKJHPJM_00814 | -
Fumarate transport via proton symport (2 H) (periplasm) | fumarate(2-) [periplasm] + 2 hydron [periplasm] => fumarate(2-) [cytosol] + 2 hydron [cytosol] | several | - | DFKJHPJM_00219 | -
Fumarate transport via proton symport (3 H) (periplasm) | fumarate(2-) [periplasm] + 3 hydron [periplasm] => fumarate(2-) [cytosol] + 3 hydron [cytosol] | several | - | DFKJHPJM_04049 or DFKJHPJM_04059 or DFKJHPJM_03095 | -
cytosine transport in via proton symport (periplasm) | cytosine [periplasm] + hydron [periplasm] => cytosine [cytosol] + hydron [cytosol] | several | - | DFKJHPJM_03361 | -
Cyanate transport via proton symport (periplasm) | cyanate [periplasm] + hydron [periplasm] => cyanate [cytosol] + hydron [cytosol] | several | - | DFKJHPJM_03356 | -
cytidine transport in via proton symport (periplasm) | cytidine [periplasm] + hydron [periplasm] => cytidine [cytosol] + hydron [cytosol] | several | - | DFKJHPJM_01336 or DFKJHPJM_00793 | -
deoxyadenosine transport in via proton symport (periplasm) | 2'-deoxyadenosine [periplasm] + hydron [periplasm] => 2'-deoxyadenosine [cytosol] + hydron [cytosol] | several | - | DFKJHPJM_01336 or DFKJHPJM_00793 | -
deoxycytidine transport in via proton symport (periplasm) | 2'-deoxycytidine [periplasm] + hydron [periplasm] => 2'-deoxycytidine [cytosol] + hydron [cytosol] | several | - | DFKJHPJM_01336 or DFKJHPJM_00793 | -
enterochelin transport (secretion) | enterobactin [cytosol] + hydron [periplasm] => enterobactin [periplasm] + hydron [cytosol] | several | - | DFKJHPJM_03126 | -
putrescine transport in via proton symport | hydron [periplasm] + 1,4-butanediammonium [periplasm] => hydron [cytosol] + 1,4-butanediammonium [cytosol] | several | - | DFKJHPJM_03029 or DFKJHPJM_02391 or DFKJHPJM_01698 | -
putrescine/ornithine antiporter (periplasm) | L-ornithinium(1+) [cytosol] + 1,4-butanediammonium [periplasm] <=> L-ornithinium(1+) [periplasm] + 1,4-butanediammonium [cytosol] | several | - | DFKJHPJM_03029 | -
ornithine transport via ABC system (periplasm) | ATP(4-) [cytosol] + H2O [cytosol] + L-ornithinium(1+) [periplasm] => ADP(3-) [cytosol] + hydron [cytosol] + L-ornithinium(1+) [cytosol] + phosphate [cytosol] | several | 3.6.3.21 | DFKJHPJM_01410 and DFKJHPJM_01409 and DFKJHPJM_01411 and DFKJHPJM_01407 | -
arginine/ornithine antiporter (periplasm) | L-argininium(1+) [periplasm] + L-ornithinium(1+) [cytosol] <=> L-argininium(1+) [cytosol] + L-ornithinium(1+) [periplasm] | several | - | DFKJHPJM_02138 | -
Arginine/agmatine antiport (periplasm) | agmatinium(2+) [cytosol] + L-argininium(1+) [periplasm] <=> agmatinium(2+) [periplasm] + L-argininium(1+) [cytosol] | several | - | DFKJHPJM_04067 | -
L-arginine transport out via proton antiport (cytoplasm to periplasm) | L-argininium(1+) [cytosol] + hydron [periplasm] => L-argininium(1+) [periplasm] + hydron [cytosol] | several | - | DFKJHPJM_00831 | -
L-arginine transport via ABC system (periplasm) | L-argininium(1+) [periplasm] + ATP(4-) [cytosol] + H2O [cytosol] => ADP(3-) [cytosol] + L-argininium(1+) [cytosol] + hydron [cytosol] + phosphate [cytosol] | several | 3.6.3.21 | (DFKJHPJM_01409 and DFKJHPJM_01411 and DFKJHPJM_01407 and DFKJHPJM_01410) or (DFKJHPJM_02807 and DFKJHPJM_02811 and DFKJHPJM_02808 and DFKJHPJM_02809 and DFKJHPJM_02810) | -
Lipoate transport via proton symport (periplasm) | hydron [periplasm] + (R)-lipoic acid [periplasm] => hydron [cytosol] + (R)-lipoic acid [cytosol] | several | - | - | -
shikimate transport in via proton symport (periplasm) | hydron [periplasm] + shikimate [periplasm] => hydron [cytosol] + shikimate [cytosol] | several | - | DFKJHPJM_01738 | -
melibiose transport in via symport (periplasm) | hydron [periplasm] + melibiose [periplasm] => hydron [cytosol] + melibiose [cytosol] | several | - | DFKJHPJM_04062 or DFKJHPJM_03354 | -
melibiose transport in via antiport (periplasm) | hydron [periplasm] + melibiose [cytosol] => hydron [cytosol] + melibiose [periplasm] | several | - | DFKJHPJM_02180 | -
L-rhamnose transport via proton symport (periplasm) | hydron [periplasm] + L-rhamnopyranose [periplasm] => hydron [cytosol] + L-rhamnopyranose [cytosol] | several | - | DFKJHPJM_04298 | -
inosine transport in via proton symport (periplasm) | hydron [periplasm] + inosine [periplasm] => hydron [cytosol] + inosine [cytosol] | several | - | DFKJHPJM_00793 or DFKJHPJM_01324 or DFKJHPJM_01336 | -
inosine transport out via proton antiport (perisplasm) | hydron [periplasm] + inosine [cytosol] => hydron [cytosol] + inosine [periplasm] | several | - | DFKJHPJM_00083 | -
L-Lyxose transport via proton symport (periplasm) | hydron [periplasm] + L-lyxopyranose [periplasm] => hydron [cytosol] + L-lyxopyranose [cytosol] | several | - | DFKJHPJM_04298 | -
Lactose transport via proton aniport (periplasm) | hydron [periplasm] + lactose [cytosol] => hydron [cytosol] + lactose [periplasm] | several | - | DFKJHPJM_02180 or DFKJHPJM_01549 or DFKJHPJM_03686 | -
Lactose transport via proton symport (periplasm) | hydron [periplasm] + lactose [periplasm] => hydron [cytosol] + lactose [cytosol] | several | - | DFKJHPJM_03354 | -
D-glucose transport in via proton symport (periplasm) | D-glucopyranose [periplasm] + hydron [periplasm] => D-glucopyranose [cytosol] + hydron [cytosol] | several | - | DFKJHPJM_00814 | -
xanthine transport in via proton symport (periplasm) | hydron [periplasm] + 7H-xanthine [periplasm] => hydron [cytosol] + 7H-xanthine [cytosol] | several | - | DFKJHPJM_00871 or DFKJHPJM_00093 or DFKJHPJM_00866 | -
xanthine reversible transport (periplasm) | 7H-xanthine [periplasm] <=> 7H-xanthine [cytosol] | several | - | - | -
guanine transport in via proton symport (periplasm) | guanine [periplasm] + hydron [periplasm] => guanine [cytosol] + hydron [cytosol] | several | - | DFKJHPJM_00093 | -
Guanine transport via diffusion (periplasm) | guanine [periplasm] <=> guanine [cytosol] | several | - | DFKJHPJM_00869 or DFKJHPJM_04124 | -
formate transport via proton symport (uptake only, periplasm) | formate [periplasm] + hydron [periplasm] => formate [cytosol] + hydron [cytosol] | several | - | DFKJHPJM_02767 or DFKJHPJM_01244 | -
formate transport via diffusion (cytoplasm to periplasm) | formate [cytosol] => formate [periplasm] | several | - | DFKJHPJM_02767 or DFKJHPJM_01244 | -
manganese (Mn+2) transport in via proton symport (periplasm) | hydron [periplasm] + manganese(2+) [periplasm] => hydron [cytosol] + manganese(2+) [cytosol] | several | - | DFKJHPJM_01337 | -
L-homoserineserine efflux via proton symport | hydron [periplasm] + L-homoserine [cytosol] => hydron [cytosol] + L-homoserine [periplasm] | several | - | DFKJHPJM_02904 or DFKJHPJM_04383 | -
uracil transport in via proton symport (periplasm) | hydron [periplasm] + uracil [periplasm] => hydron [cytosol] + uracil [cytosol] | several | - | DFKJHPJM_01239 or DFKJHPJM_02665 | -
uracil export via facillitated diffusion (periplasm) | uracil [cytosol] => uracil [periplasm] | several | - | - | -
guanosine transport in via proton symport (periplasm) | guanosine [periplasm] + hydron [periplasm] => guanosine [cytosol] + hydron [cytosol] | several | - | DFKJHPJM_00793 | -
guanosine transport out via proton antiport (periplasm) | guanosine [cytosol] + hydron [periplasm] => guanosine [periplasm] + hydron [cytosol] | several | - | DFKJHPJM_00083 | -
Glycine betaine transport via proton symport (periplasm) | glycine betaine [periplasm] + hydron [periplasm] => glycine betaine [cytosol] + hydron [cytosol] | several | - | DFKJHPJM_01937 or DFKJHPJM_04072 | -
Glycine betaine transport via proton antiport (periplasm) | glycine betaine [cytosol] + hydron [periplasm] => glycine betaine [periplasm] + hydron [cytosol] | several | - | GAP | -
Glycine betaine transport via ABC system (periplasm) | ATP(4-) [cytosol] + glycine betaine [periplasm] + H2O [cytosol] => ADP(3-) [cytosol] + glycine betaine [cytosol] + hydron [cytosol] + phosphate [cytosol] | several | - | (DFKJHPJM_01587 and DFKJHPJM_01589 and DFKJHPJM_01588 and DFKJHPJM_01590) or (DFKJHPJM_01090 and DFKJHPJM_01088 and DFKJHPJM_01089) | -
D-galactonate transport via proton symport (periplasm) | D-galactonate [periplasm] + hydron [periplasm] => D-galactonate [cytosol] + hydron [cytosol] | several | - | DFKJHPJM_00053 | -
D-serine transport in via proton symport (periplasm) | hydron [periplasm] + D-serine [periplasm] => hydron [cytosol] + D-serine [cytosol] | several | - | DFKJHPJM_03967 | -
L-lysine transport out via proton antiport (cytoplasm to periplasm) | hydron [periplasm] + L-lysinium(1+) [cytosol] => hydron [cytosol] + L-lysinium(1+) [periplasm] | several | - | DFKJHPJM_00831 or DFKJHPJM_02797 | -
L-lysine transport via ABC system (periplasm) | ATP(4-) [cytosol] + H2O [cytosol] + L-lysinium(1+) [periplasm] => ADP(3-) [cytosol] + hydron [cytosol] + L-lysinium(1+) [cytosol] + phosphate [cytosol] | several | 3.6.3.21 | DFKJHPJM_01409 and DFKJHPJM_01411 and DFKJHPJM_01407 and DFKJHPJM_01410 | -
L-lysine transport in via proton symport (periplasm) | hydron [periplasm] + L-lysinium(1+) [periplasm] => hydron [cytosol] + L-lysinium(1+) [cytosol] | several | - | DFKJHPJM_01563 | -
Lysine/Cadaverine antiporter (periplasm) | cadaverine(2+) [cytosol] + hydron [periplasm] + L-lysinium(1+) [periplasm] => cadaverine(2+) [periplasm] + hydron [cytosol] + L-lysinium(1+) [cytosol] | several | - | GAP | -
L-threonine efflux transport via proton antiport (periplasm) | hydron [periplasm] + L-threonine zwitterion [cytosol] => hydron [cytosol] + L-threonine zwitterion [periplasm] | several | - | DFKJHPJM_02904 or DFKJHPJM_04384 | -
L-threonine transport via ABC system (periplasm) | ATP(4-) [cytosol] + H2O [cytosol] + L-threonine zwitterion [periplasm] => ADP(3-) [cytosol] + hydron [cytosol] + phosphate [cytosol] + L-threonine zwitterion [cytosol] | several | - | DFKJHPJM_00292 and DFKJHPJM_00293 and DFKJHPJM_00288 and DFKJHPJM_00291 and DFKJHPJM_00294 | -
L-threonine  via sodium symport (periplasm) | sodium(1+) [periplasm] + L-threonine zwitterion [periplasm] => sodium(1+) [cytosol] + L-threonine zwitterion [cytosol] | several | - | DFKJHPJM_00652 | -
L-threonine reversible transport via proton symport (periplasm) | hydron [periplasm] + L-threonine zwitterion [periplasm] => hydron [cytosol] + L-threonine zwitterion [cytosol] | several | - | DFKJHPJM_00627 | -
Orotate transport via proton symport (2 H) (periplasm) | 2 hydron [periplasm] + orotate [periplasm] => 2 hydron [cytosol] + orotate [cytosol] | several | - | DFKJHPJM_00219 | -
D-Malate transport via proton symport (2 H) (periplasm) | 2 hydron [periplasm] + (R)-malate(2-) [periplasm] => 2 hydron [cytosol] + (R)-malate(2-) [cytosol] | several | - | DFKJHPJM_00219 | -
choline transport via proton symport (periplasm) | choline [periplasm] + hydron [periplasm] => choline [cytosol] + hydron [cytosol] | several | - | DFKJHPJM_03379 or DFKJHPJM_01937 | -
choline transport via proton antiport (periplasm) | choline [cytosol] + hydron [periplasm] => choline [periplasm] + hydron [cytosol] | several | - | GAP | -
choline transport via ABC system (periplasm) | ATP(4-) [cytosol] + choline [periplasm] + H2O [cytosol] => ADP(3-) [cytosol] + choline [cytosol] + hydron [cytosol] + phosphate [cytosol] | several | - | DFKJHPJM_01589 and DFKJHPJM_01590 and DFKJHPJM_01587 and DFKJHPJM_01588 | -
Fructoselysine transport via proton symport (periplasm) | fructosyllysine(1+) [periplasm] + hydron [periplasm] => fructosyllysine(1+) [cytosol] + hydron [cytosol] | several | - | DFKJHPJM_00374 | -
L-phenylalanine transport out (periplasm) | L-phenylalanine zwitterion [cytosol] => L-phenylalanine zwitterion [periplasm] | several | - | DFKJHPJM_02239 | -
L-tyrosine transport out (periplasm) | L-tyrosine [cytosol] => L-tyrosine [periplasm] | several | - | DFKJHPJM_02239 | -
L-tryptophan transport out (periplasm) | L-tryptophan zwitterion [cytosol] => L-tryptophan zwitterion [periplasm] | several | - | DFKJHPJM_02239 | -
taurine transport via ABC system (periplasm) | ATP(4-) [cytosol] + H2O [cytosol] + taurine [periplasm] => ADP(3-) [cytosol] + hydron [cytosol] + phosphate [cytosol] + taurine [cytosol] | several | 3.6.3.36 | DFKJHPJM_03336 and DFKJHPJM_03334 and DFKJHPJM_03335 | -
NMN transport via NMN glycohydrolase (periplasm) | H2O [cytosol] + NMN(-) [periplasm] => hydron [cytosol] + nicotinamide [cytosol] + D-ribofuranose 5-phosphate(2-) [cytosol] | several | 3.2.2.14 | - | -
thiamine transport via ABC system (periplasm) | ATP(4-) [cytosol] + H2O [cytosol] + thiamine(1+) [periplasm] => ADP(3-) [cytosol] + hydron [cytosol] + phosphate [cytosol] + thiamine(1+) [cytosol] | several | - | DFKJHPJM_03691 and DFKJHPJM_03689 and DFKJHPJM_03690 | -
trehalose transport via PEP:Pyr PTS (periplasm) | phosphonatoenolpyruvate [cytosol] + alpha,alpha-trehalose [periplasm] => pyruvate [cytosol] + alpha,alpha-trehalose 6-phosphate(2-) [cytosol] | several | 2.7.1.69 | DFKJHPJM_01312 and DFKJHPJM_03940 and DFKJHPJM_01313 and DFKJHPJM_01314 | -
Cob(1)alamin transport via ABC system (periplasm) | ATP(4-) [cytosol] + cob(I)alamin(1-) [periplasm] + H2O [cytosol] => ADP(3-) [cytosol] + cob(I)alamin(1-) [cytosol] + hydron [cytosol] + phosphate [cytosol] | several | 3.6.3.33 | DFKJHPJM_02030 and DFKJHPJM_03600 and DFKJHPJM_02028 | -
N-Acetyl-D-glucosamine transport via PEP:Pyr PTS  (periplasm) | N-acetyl-D-glucosamine [periplasm] + phosphonatoenolpyruvate [cytosol] => N-acetyl-D-glucosamine 6-phosphate(2-) [cytosol] + pyruvate [cytosol] | several | - | (DFKJHPJM_01313 and DFKJHPJM_01312 and DFKJHPJM_01314 and DFKJHPJM_02573) or (DFKJHPJM_01314 and DFKJHPJM_01313 and DFKJHPJM_03042) | -
N-acetyl-D-mannosamine transport via PTS  (periplasm) | N-acetyl-D-mannosamine [periplasm] + phosphonatoenolpyruvate [cytosol] => N-acetyl-D-mannopyranosamine 6-phosphate(2-) [cytosol] + pyruvate [cytosol] | several | - | DFKJHPJM_01314 and DFKJHPJM_01919 and DFKJHPJM_01313 and DFKJHPJM_01920 and DFKJHPJM_01918 | -
M-diaminopimelic acid ABC transport (periplasm) | meso-2,6-diaminopimelic acid dizwitterion [periplasm] + ATP(4-) [cytosol] + H2O [cytosol] => meso-2,6-diaminopimelic acid dizwitterion [cytosol] + ADP(3-) [cytosol] + hydron [cytosol] + phosphate [cytosol] | several | - | - | -
Na+/Acetate symport (periplasm) | acetate [periplasm] + sodium(1+) [periplasm] => acetate [cytosol] + sodium(1+) [cytosol] | several | - | DFKJHPJM_04121 | -
Dihydroxyacetone transport via facilitated diffusion (periplasm) | dihydroxyacetone [periplasm] <=> dihydroxyacetone [cytosol] | several | - | - | -
D-allose transport via ABC system (periplasm) | aldehydo-D-allose [periplasm] + ATP(4-) [cytosol] + H2O [cytosol] => ADP(3-) [cytosol] + aldehydo-D-allose [cytosol] + hydron [cytosol] + phosphate [cytosol] | several | - | DFKJHPJM_04099 and DFKJHPJM_04097 and DFKJHPJM_04100 | -
L-aspartate transport via ABC system (periplasm) | L-aspartate(1-) [periplasm] + ATP(4-) [cytosol] + H2O [cytosol] => ADP(3-) [cytosol] + L-aspartate(1-) [cytosol] + hydron [cytosol] + phosphate [cytosol] | several | 3.6.3.21 | DFKJHPJM_03062 and DFKJHPJM_03064 and DFKJHPJM_03061 and DFKJHPJM_03063 | -
Hypoxanthine transport (periplasm) | hypoxanthine [periplasm] <=> hypoxanthine [cytosol] | several | - | DFKJHPJM_04124 or DFKJHPJM_00869 | -
Nicotinic acid uptake (periplasm) | nicotinate [periplasm] => nicotinate [cytosol] | several | - | - | -
Carnitine/butyrobetaine antiporter (periplasm) | (R)-carnitine [periplasm] + 4-(trimethylammonio)butanoate [cytosol] => (R)-carnitine [cytosol] + 4-(trimethylammonio)butanoate [periplasm] | several | - | DFKJHPJM_03716 | -
D-fructose transport via PEP:Pyr PTS (periplasm) | beta-D-fructofuranose [periplasm] + phosphonatoenolpyruvate [cytosol] => beta-D-fructofuranose 1-phosphate(2-) [cytosol] + pyruvate [cytosol] | several | - | DFKJHPJM_01314 and DFKJHPJM_01552 and DFKJHPJM_01550 and DFKJHPJM_01313 | -
D-sorbitol transport via PEP:Pyr PTS (periplasm) | phosphonatoenolpyruvate [cytosol] + D-glucitol [periplasm] => pyruvate [cytosol] + D-glucitol 6-phosphate(2-) [cytosol] | several | - | DFKJHPJM_01313 and DFKJHPJM_01063 and DFKJHPJM_01064 and DFKJHPJM_01065 and DFKJHPJM_01314 | -
butanesulfonate transport via ABC system (periplasm) | ATP(4-) [cytosol] + butane-1-sulfonate [periplasm] + H2O [cytosol] => ADP(3-) [cytosol] + butane-1-sulfonate [cytosol] + hydron [cytosol] + phosphate [cytosol] | several | - | (DFKJHPJM_02737 and DFKJHPJM_02738 and DFKJHPJM_02735) or (DFKJHPJM_03335 and DFKJHPJM_03336 and DFKJHPJM_03334) | -
ethanesulfonate transport via ABC system (periplasm) | ATP(4-) [cytosol] + ethanesulfonate [periplasm] + H2O [cytosol] => ADP(3-) [cytosol] + ethanesulfonate [cytosol] + hydron [cytosol] + phosphate [cytosol] | several | - | DFKJHPJM_02737 and DFKJHPJM_02738 and DFKJHPJM_02735 | -
sulfoacetate transport via ABC system (periplasm) | ATP(4-) [cytosol] + H2O [cytosol] + sulfonatoacetate [periplasm] => ADP(3-) [cytosol] + hydron [cytosol] + phosphate [cytosol] + sulfonatoacetate [cytosol] | several | - | DFKJHPJM_02737 and DFKJHPJM_02738 and DFKJHPJM_02735 | -
protoheme transport via ABC system (periplasm) | ATP(4-) [cytosol] + H2O [cytosol] + ferroheme b(2-) [cytosol] => ADP(3-) [cytosol] + hydron [cytosol] + ferroheme b(2-) [periplasm] + phosphate [cytosol] | several | 3.6.3.41 | DFKJHPJM_01522 and DFKJHPJM_01521 and DFKJHPJM_01523 and DFKJHPJM_01520 and DFKJHPJM_01519 | -
L-methionine S-oxide transport via ABC system (periplasm) | ATP(4-) [cytosol] + H2O [cytosol] + L-methionine (S)-S-oxide [periplasm] => ADP(3-) [cytosol] + hydron [cytosol] + L-methionine (S)-S-oxide [cytosol] + phosphate [cytosol] | several | - | - | -

Subsystem: Transport, Inner Membrane